AGORA2 Lactobacillus acidophilus ATCC 4796: Cholesterol metabolism
Organism: Lactobacillus acidophilus ATCC 4796
3 reactions and 1 gene.
Reactions are grouped by the subsystem they have in other AGORA2 strains.

1. Dimethylallyltranstransferase, EC 2.5.1.1
   Dimethylallyl diphosphate + Isopentenyl diphosphate → Geranyl diphosphate + Diphosphate  (cytoplasm)
   Genes: 525306.3.peg.1022

2. Geranyltranstransferase, EC 2.5.1.10
   Geranyl diphosphate + Isopentenyl diphosphate → Farnesyl diphosphate + Diphosphate  (cytoplasm)
   Genes: 525306.3.peg.1022

3. (R)-Mevalonate:NADP+ Oxidoreductase (Coa Acylating), EC 1.1.1.34
   CoA + (R)-mevalonate + 2 NADP+ ⇌ 2 H+ + Hydroxymethylglutaryl-CoA + 2 NADPH  (cytoplasm)